One subsystem of 360107.7 (emmamglass/ProbioticsAndWomensHealth), a genome-scale metabolic model of Campylobacter hominis ATCC BAA-381: 3 reactions and 3 genes.
The model file names no subsystems; reactions are grouped by the subsystem or pathway that their identifiers have in BiGG, VMH, KEGG or MetaCyc, so a group may be only a fragment of its pathway.
Gene identifiers with a prefix, such as cha:CHAB381_0420, appear to be sequence matches in KEGG and can belong to other species.

1. ALAR, EC 5.1.1.1
   L-Alanine <-> D-Alanine  (cytosol)
   Genes: cha:CHAB381_0420

2. D-Alanine Aminotransferase, EC 2.6.1.21
   D-Alanine + 2-Oxoglutarate <-> D-Glutamate + Pyruvate  (cytosol)
   Genes: cha:CHAB381_1083

3. ALAALAr, EC 6.3.2.4
   ATP + 2 D-Alanine -> ADP + Phosphate + H+ + Ala-Ala  (cytosol)
   Genes: cha:CHAB381_0572

Genes: cha:CHAB381_1083, cha:CHAB381_0572, cha:CHAB381_0420

Subsystem: D-Alanine metabolism